Enterobacter-Hormaechei (paromita98/RECONSTRUCTION-OF-GENOME-SCALE-METABOLIC-MODEL): L-ascorbate biosynthesis VI (engineered pathway)
Organism: Enterobacter hormaechei
11 reactions and 4 genes.

1. L-Arabinono-1,5-lactone lactonohydrolase (rxn01829_c0), EC 3.1.1.17
   H2O + L-Arabinono-1,5-lactone → H+ + L-Arabinonate  (cytosol)

2. L-Gulono-1,4-lactone lactonohydrolase (rxn02100_c0), EC 3.1.1.17
   H2O + L-Gulonolactone ⇌ H+ + Gulonate  (cytosol)

3. epsilon-Caprolactone lactonohydrolase (rxn02663_c0), EC 3.1.1.17
   H2O + 2-Oxepanone → H+ + 6-Hydroxyhexanoate  (cytosol)

4. L-Dehydroascorbate lactonohydrolase (rxn03275_c0), EC 3.1.1.17
   H2O + Dehydroascorbate → 2,3-Dioxo-L-gulonate  (cytosol)

5. 2-dehydro-D-gluconate:NADP+ 2-oxidoreductase (rxn04056_c0), EC 1.1.1.274
   NADP + 2-Dehydro-D-gluconate ⇌ H+ + NADPH + 2,5-diketo-D-gluconate  (cytosol)
   Genes: NZ_CP035385_1_4016296_4017114

6. 2-dehydro-L-idonate:NADP+ 5-oxidoreductase (rxn08345_c0), EC 1.1.1.274
   H+ + NADPH + 2,5-diketo-D-gluconate ⇌ NADP + 2-Dehydro-L-gulonate  (cytosol)
   Genes: NZ_CP035385_1_4016296_4017114

7. 2-dehydro-L-idonate:NADP+ 5-oxidoreductase (rxn15833_c0), EC 1.1.1.274
   NADP + 2-Dehydro-D-galactonate ⇌ H+ + NADPH + 2,5-diketo-D-gluconate  (cytosol)
   Genes: NZ_CP035385_1_4016296_4017114

8. D-glucose:ubiquinone oxidoreductase (rxn07122_c0), EC 1.1.5.2
   D-Glucose + Q → Gluconolactone + QH2  (cytosol)
   Genes: NZ_CP035385_1_2135306_2137690 or NZ_CP035385_1_2198215_2200113 or NZ_CP035385_1_769518_767149

9. D-Glucono-1,5-lactone lactonohydrolase (rxn01107_c0), EC 3.1.1.17
   H2O + Gluconolactone → H+ + GLCN  (cytosol)

10. D-glucose:ubiquinone oxidoreductase (rxn15632_c0), EC 1.1.5.2
   beta-D-Glucose + Q → Gluconolactone + QH2  (cytosol)
   Genes: NZ_CP035385_1_2135306_2137690 or NZ_CP035385_1_2198215_2200113 or NZ_CP035385_1_769518_767149

11. D-glucose:ubiquinone oxidoreductase (rxn15633_c0), EC 1.1.5.2
   Q + ALPHA-D-GLUCOSE → Gluconolactone + QH2  (cytosol)
   Genes: NZ_CP035385_1_2135306_2137690 or NZ_CP035385_1_2198215_2200113 or NZ_CP035385_1_769518_767149